iCTB272 (ssbio/c_trachomatis): Streptomycin biosynthesis
Organism: an organism or community that the file does not name
4 reactions.
The model file names no subsystems; reactions are grouped by the subsystem or pathway that their identifiers have in BiGG, VMH, KEGG or MetaCyc, so a group may be only a fragment of its pathway.

1. dTTP:alpha-D-glucose-1-phosphate thymidylyltransferase, EC 2.7.7.24
   Glucose-1-phosphate + TTP → PPi + dTDPglucose  (cytosol)

2. dTDPglucose 4,6-hydro-lyase, EC 4.2.1.46
   dTDPglucose → H2O + dTDP-4-oxo-6-deoxy-D-glucose  (cytosol)

3. dTDP-4-dehydro-6-deoxy-D-glucose 3,5-epimerase, EC 5.1.3.13
   dTDP-4-oxo-6-deoxy-D-glucose → dTDP-4-oxo-L-rhamnose  (cytosol)

4. dTDP-6-deoxy-L-mannose:NADP+ 4-oxidoreductase, EC 1.1.1.133
   NADPH + H+ + dTDP-4-oxo-L-rhamnose → NADP + dTDP-rhamnose  (cytosol)